Lipopolysaccharide biosynthesis in Cytophaga hutchinsonii ATCC 33406
Subsystem of KBase model GCF_000014145.1, a genome-scale metabolic model of Cytophaga hutchinsonii ATCC 33406. It holds 18 reactions and 12 genes.
The model file names no subsystems; reactions are grouped by the subsystem or pathway that their identifiers have in BiGG, VMH, KEGG or MetaCyc, so a group may be only a fragment of its pathway.

reaction | equation | compartment | EC | gene rule | PMID
phosphoenolpyruvate:D-arabinose-5-phosphate C-(1-carboxyvinyl)transferase (phosphate-hydrolysing, 2-carboxy-2-oxoethyl-forming) | H2O + Phosphoenolpyruvate + D-Arabinose5-phosphate → Phosphate + 3-Deoxy-D-manno-octulosonate8-phosphate | cytosol | 2.5.1.55, 4.1.2.16 | CHU_RS12595 | -
3-Deoxy-D-manno-octulosonate-8-phosphate 8-phosphohydrolase | H2O + 3-Deoxy-D-manno-octulosonate8-phosphate → Phosphate + KDO | cytosol | 3.1.3.45 | CHU_RS16115 | -
CTP:3-deoxy-D-manno-octulosonate cytidylyltransferase | CTP + KDO → PPi + H+ + CMP-KDO | cytosol | 2.7.7.38 | CHU_RS13840 | -
CMP-3-deoxy-D-manno-oct-2-ulosonate:lipid IVA 3-deoxy-D-manno-oct-2-ulosonate transferase | CMP-KDO + Lipid IV(A) → CMP + H+ + KDO-lipid IV(A) | cytosol | 2.4.99.12 | - | -
CMP-3-deoxy-D-manno-oct-2-ulosonate:(KDO)-lipid IVA 3-deoxy-D-manno-oct-2-ulosonate transferase | CMP-KDO + KDO-lipid IV(A) → CMP + H+ + kdo2-lipid iva | cytosol | 2.4.99.13 | - | -
Endotoxin Synthesis (lauroyl transferase) | kdo2-lipid iva + Dodecanoyl-ACP → Lauroyl-KDO2-lipid IV(A) + ACP | cytosol | 2.3.1.-, 2.3.1.241 | CHU_RS05260 and CHU_RS11125 | -
Endotoxin Synthesis (myristoyl transferase) | Lauroyl-KDO2-lipid IV(A) + Myristoyl-ACP → kdo2-lipid a + ACP | cytosol | 2.3.1.- | - | -
(R)-3-Hydroxytetradecanoly-[acyl-carrier-protein]:UDP-N-acetyl-glucosamine 3-O-(3-hydroxytetradecanoyl)transferase | UDP-N-acetylglucosamine + H+ + HMA → UDP-3-O-(beta-hydroxymyristoyl)-N-acetylglucosamine + ACP | cytosol | 2.3.1.129 | CHU_RS05055 | -
UDP-3-O-[(3R)-3-hydroxymyristoyl]-N-acetylglucosamine amidohydrolase | H2O + UDP-3-O-(beta-hydroxymyristoyl)-N-acetylglucosamine → Acetate + UDP-3-O-(beta-hydroxymyristoyl)-D-glucosamine | cytosol | 3.5.1.108 | - | -
(3R)-3-hydroxymyristoyl-[acyl-carrier protein]:UDP-3-O-[(3R)-3-hydroxymyristoyl]-alpha-D-glucosamine N-acetyltransferase | UDP-3-O-(beta-hydroxymyristoyl)-D-glucosamine + HMA → UDP-2,3-bis(3-hydroxytetradecanoyl)glucosamine + ACP | cytosol | 2.3.1.191 | CHU_RS05065 | -
UDP-2,3-bis(3-hydroxytetradecanoyl)glucosamine:2,3-bis-(3-hydroxytetradecanoyl)-alpha-D-glucosaminyl-1-phosphate 2,3-bis(3-hydroxytetradecanoyl)-glucosaminyltransferase | UDP-2,3-bis(3-hydroxytetradecanoyl)glucosamine + Lipid X ⇌ UDP + Lipid A disaccharide | cytosol | 2.4.1.182 | CHU_RS06770 | -
ATP:2,3,2',3'-tetrakis(3-hydroxytetradecanoyl)-D-glucosaminyl-beta-D-1,6-glucosaminyl-alpha-phosphate 4-O'-phosphotransferase | ATP + Lipid A disaccharide ⇌ ADP + H+ + Lipid IV(A) | cytosol | 2.7.1.130 | CHU_RS08815 | -
UDP-2,3-bis[(3R)-3-hydroxymyristoyl]-alpha-D-glucosamine 2,3-bis[(3R)-3-hydroxymyristoyl]-beta-D-glucosaminyl 1-phosphate phosphohydrolase | H2O + UDP-2,3-bis(3-hydroxytetradecanoyl)glucosamine → 2 H+ + UMP + Lipid X | cytosol | 3.6.1.54 | CHU_RS03040 | -
D-glycero-beta-D-manno-heptose-7-phosphate aldose-ketose-isomerase | Sedoheptulose7-phosphate → D-Glycero-D-manno-heptose7-phosphate | cytosol | 5.3.1.28 | - | -
ATP:D-glycero-beta-D-manno-heptose 7-phosphate 1-phosphotransferase | ATP + D-Glycero-D-manno-heptose7-phosphate → ADP + H+ + D-Glycero-D-manno-heptose1-7-bisphosphate | cytosol | 2.7.1.167 | - | -
D-glycero-beta-D-manno-heptose 1,7-bisphosphate 7-phosphohydrolase | H2O + D-Glycero-D-manno-heptose1-7-bisphosphate → Phosphate + D-Glycero-D-manno-heptose1-phosphate | cytosol | 3.1.3.82 | CHU_RS07665 | -
ATP:D-glycero-beta-D-manno-heptose 1-phosphate adenylyltransferase | ATP + D-Glycero-D-manno-heptose1-phosphate → PPi + ADP-D-glycero-D-manno-heptose | cytosol | 2.7.7.70 | - | -
ADP-D-glycero-D-manno-heptose 6-epimerase | ADP-D-glycero-D-manno-heptose ⇌ ADP-L-glycero-D-manno-heptose | cytosol | 5.1.3.20 | CHU_RS06750 | -

Genes: CHU_RS08815, CHU_RS12595, CHU_RS16115, CHU_RS07665, CHU_RS06770, CHU_RS05065, CHU_RS13840, CHU_RS05260, CHU_RS11125, CHU_RS05055, CHU_RS03040, CHU_RS06750